A KEGG organism pathway
Organism: Halomonas sp. A3H3 (Prokaryotes > Bacteria > other Gammaproteobacteria > Halomonas)
Derived from the reference map by orthology, which does not show that the pathway is active here.
Only part of this genome's gene assignments is listed here.

Reactions:
  4-Aminobutanoate <=> Succinate semialdehyde. 4-Aminobutanoate + 2-Oxoglutarate <=> Succinate semialdehyde + L-Glutamate (R01648, EC 2.6.1.19). Catalysed by 4-aminobutyrate aminotransferase / (S)-3-amino-2-methylpropionate transaminase / 5-aminovalerate transaminase: gabT (HALA3H3_200019), gabT (HALA3H3_490041).
  L-Glutamate <=> Ammonia + 2-Oxoglutarate. L-Glutamate + NAD+ + H2O <=> 2-Oxoglutarate + Ammonia + NADH + H+ (R00243, EC 1.4.1.2). Catalysed by glutamate dehydrogenase: gdhB (HALA3H3_30046).
  L-Glutamate <=> Ammonia + 2-Oxoglutarate. L-Glutamate + NADP+ + H2O <=> 2-Oxoglutarate + Ammonia + NADPH + H+ (R00248, EC 1.4.1.13, 1.4.1.4). Catalysed by glutamate dehydrogenase (NADP+): gdhA (HALA3H3_470039); glutamate synthase (NADPH) small chain: gltD (HALA3H3_190001).
  L-Glutamine + 2-Oxoglutarate => L-Glutamate. 2 L-Glutamate + NADP+ <=> L-Glutamine + 2-Oxoglutarate + NADPH + H+ (R00114, EC 1.4.1.13). Catalysed by glutamate synthase (NADPH) small chain: gltD.
  L-Glutamate => L-Glutamine. ATP + L-Glutamate + Ammonia <=> ADP + Orthophosphate + L-Glutamine (R00253, EC 6.3.1.2). Catalysed by glutamine synthetase: glnA (HALA3H3_330013).
  L-Glutamine => Ammonia + L-Glutamate. L-Glutamine + H2O <=> L-Glutamate + Ammonia (R00256, EC 3.5.1.2, 6.3.5.5). Catalysed by glutaminase: yneH (HALA3H3_820008); carbamoyl-phosphate synthase large subunit: carB (HALA3H3_310036); carbamoyl-phosphate synthase small subunit: carA (HALA3H3_310037).
  L-Glutamine => Carbamoyl phosphate. 2 ATP + L-Glutamine + HCO3- + H2O <=> 2 ADP + Orthophosphate + L-Glutamate + Carbamoyl phosphate (R00575, EC 6.3.5.5). Catalysed by carbamoyl-phosphate synthase large subunit: carB; carbamoyl-phosphate synthase small subunit: carA.
  2-Oxoglutaramate => 2-Oxoglutarate. 2-Oxoglutaramate + H2O <=> 2-Oxoglutarate + Ammonia (R00269, EC 3.5.1.3). Catalysed by omega-amidase: yafV (HALA3H3_850012).
  L-Glutamine => D-Glucosamine 6-phosphate. L-Glutamine + D-Fructose 6-phosphate <=> L-Glutamate + D-Glucosamine 6-phosphate (R00768, EC 2.6.1.16). Catalysed by glutamine---fructose-6-phosphate transaminase (isomerizing): glmS (HALA3H3_360083), glmS (HALA3H3_990004).
  L-Glutamine => 5-Phosphoribosylamine. 5-Phosphoribosylamine + Diphosphate + L-Glutamate <=> L-Glutamine + 5-Phospho-alpha-D-ribose 1-diphosphate + H2O (R01072, EC 2.4.2.14). Catalysed by amidophosphoribosyltransferase: purF (HALA3H3_830100).
  L-Alanine <=> Pyruvate. L-Alanine + 2-Oxoglutarate <=> Pyruvate + L-Glutamate (R00258, EC 2.6.1.2). Catalysed by alanine-synthesizing transaminase: yfbQ (HALA3H3_30038).
  Pyruvate => L-Alanine. L-Alanine + NAD+ + H2O <=> Pyruvate + Ammonia + NADH + H+ (R00396, EC 1.4.1.1). Catalysed by alanine dehydrogenase: ald (HALA3H3_210129).
  2-Oxosuccinamate => Oxaloacetate. 2-Oxosuccinamate + H2O <=> Oxaloacetate + Ammonia (R00348, EC 3.5.1.3). Catalysed by omega-amidase: yafV.
  L-Aspartate <=> Oxaloacetate. L-Aspartate + 2-Oxoglutarate <=> Oxaloacetate + L-Glutamate (R00355, EC 2.6.1.1). Catalysed by aspartate aminotransferase: phhC (HALA3H3_830107).
  L-Aspartate => Oxaloacetate. L-Aspartate + H2O + Oxygen <=> Oxaloacetate + Ammonia + Hydrogen peroxide (R00357, EC 1.4.3.16). Catalysed by L-aspartate oxidase: nadB (HALA3H3_790102).
  L-Asparagine => L-Aspartate. L-Asparagine + H2O <=> L-Aspartate + Ammonia (R00485, EC 3.5.1.1). Catalysed by L-asparaginase: ansA (HALA3H3_480056).
  L-Aspartate => N6-(1,2-Dicarboxyethyl)-AMP. GTP + IMP + L-Aspartate <=> GDP + Orthophosphate + N6-(1,2-Dicarboxyethyl)-AMP (R01135, EC 6.3.4.4). Catalysed by adenylosuccinate synthase: purA (HALA3H3_950122).
  N6-(1,2-Dicarboxyethyl)-AMP => Fumarate. N6-(1,2-Dicarboxyethyl)-AMP <=> Fumarate + AMP (R01083, EC 4.3.2.2). Catalysed by adenylosuccinate lyase: purB (HALA3H3_30063).
  L-Aspartate => N-Carbamoyl-L-aspartate. Carbamoyl phosphate + L-Aspartate <=> Orthophosphate + N-Carbamoyl-L-aspartate (R01397, EC 2.1.3.2). Catalysed by aspartate carbamoyltransferase catalytic subunit: pyrB (HALA3H3_360001).
  L-Aspartate => N-(L-Arginino)succinate. ATP + L-Citrulline + L-Aspartate <=> AMP + Diphosphate + N-(L-Arginino)succinate (R01954, EC 6.3.4.5). Catalysed by argininosuccinate synthase: argG (HALA3H3_900023).
  N-(L-Arginino)succinate => Fumarate. N-(L-Arginino)succinate <=> Fumarate + L-Arginine (R01086, EC 4.3.2.1). Catalysed by argininosuccinate lyase: argH (HALA3H3_390016).

Name of this pathway: Alanine, aspartate and glutamate metabolism - Halomonas sp. A3H3
KEGG pathway haah00250
Class: Metabolism > Amino acid metabolism
